AAA028N15Balanced (celawson87/reverseEcology): Purine Utilization|Hydantoin metabolism
Organism: an organism or community that the file does not name
3 reactions and 3 genes.

reaction | equation | compartment | EC | gene rule | PMID
rxn09657: Thiamine transport in via proton symport | H+ [extracellular] + Thiamin [extracellular] <=> H+ [cytoplasm] + Thiamin [cytoplasm] | several | - | kb|g.236167.CDS.509 or kb|g.236167.CDS.503 or kb|g.236167.CDS.528 | -
rxn05197: Uracil ion-coupled transport | H+ [extracellular] + Uracil [extracellular] <=> H+ [cytoplasm] + Uracil [cytoplasm] | several | 2.A.40.-.- | kb|g.236167.CDS.509 or kb|g.236167.CDS.503 or kb|g.236167.CDS.528 | -
rxn05682: allantoin transport in via proton symport | H+ [extracellular] + Allantoin [extracellular] <=> H+ [cytoplasm] + Allantoin [cytoplasm] | several | - | kb|g.236167.CDS.509 or kb|g.236167.CDS.503 or kb|g.236167.CDS.528 | -

Genes: kb|g.236167.CDS.509, kb|g.236167.CDS.503, kb|g.236167.CDS.528